Purine metabolism in Saccharomyces cerevisiae S288C
Subsystem of The Consensus Genome-Scale Metabolic Model of Yeast (hongzhonglu/digital_cell_course), a genome-scale metabolic model of Saccharomyces cerevisiae S288C. It holds 62 reactions and 43 genes.

- AMP + H+ + H2O -> ammonium + IMP in the cytoplasm. adenosine monophosphate deaminase (EC 3.5.4.6), encoded by AMD1 [YML035C]. KEGG R00181; MetaNetX MNXR95824.
- GTP + IMP + L-aspartate -> adenylo-succinate + GDP + 2 H+ + phosphate in the cytoplasm. adenylosuccinate synthase (EC 6.3.4.4), encoded by ADE12 [YNL220W]. KEGG R01135; MetaNetX MNXR95495.
- adenylo-succinate <-> AMP + fumarate in the cytoplasm. adenylosuccinate lyase (EC 4.3.2.2), encoded by ADE13 [YLR359W]. KEGG R01083; MetaNetX MNXR95493.
- H2O + IMP + NAD -> H+ + NADH + xanthosine-5-phosphate in the cytoplasm. IMP dehydrogenase (EC 1.1.1.205), encoded by IMD2 [YHR216W] or IMD3 [YLR432W] or IMD4 [YML056C]. PMID 11003640. KEGG R01130; MetaNetX MNXR100830.
- ATP + H2O + L-glutamine + xanthosine-5-phosphate -> AMP + diphosphate + GMP + 2 H+ + L-glutamate in the cytoplasm. GMP synthase (EC 6.3.5.2), encoded by GUA1 [YMR217W]. KEGG R01231; MetaNetX MNXR100384.
- ATP + GMP -> ADP + GDP in the cytoplasm. guanylate kinase (EC 2.7.4.8), encoded by GUK1 [YDR454C]. KEGG R00332; MetaNetX MNXR100144.
- H2O + xanthosine-5-phosphate -> phosphate + xanthosine in the cytoplasm. 5'-nucleotidase (XMP), no gene assigned. KEGG R02719; MetaNetX MNXR102029.
- phosphoribosyl-formamido-carboxamide <-> H2O + IMP in the cytoplasm. inosine monophosphate cyclohydrolase (EC 2.1.2.3, 3.5.4.10), encoded by ADE16 [YLR028C] or ADE17 [YMR120C]. KEGG R01127; MetaNetX MNXR100783.
- AMP + ATP -> 2 ADP in the cytoplasm. adenylate kinase (EC 2.7.4.3), encoded by FAP7 [YDL166C] or ADK1 [YDR226W]. KEGG R00127; MetaNetX MNXR95450.
- AMP + ATP -> 2 ADP in the mitochondrion. adenylate kinase (EC 2.7.4.10), encoded by ADK2 [YER170W]. KEGG R00127; MetaNetX MNXR95450.
- AMP + GTP <-> ADP + GDP in the mitochondrion. adenylate kinase (GTP) (EC 2.7.4.10), encoded by ADK2 [YER170W]. MetaNetX MNXR95452.
- ADP + ATP + H+ -> P(1),P(4)-bis(5'-adenosyl) tetraphosphate + phosphate in the cytoplasm. ATP adenylyltransferase (EC 2.7.7.5, 2.7.7.53), encoded by APA2 [YDR530C]. KEGG R00126; MetaNetX MNXR95435.
- H2O + P(1),P(4)-bis(5'-adenosyl) tetraphosphate <-> 2 ADP + 2 H+ in the cytoplasm. Ap4A hydrolase (EC 3.6.1.29), encoded by HNT2 [YDR305C]. KEGG R00125; MetaNetX MNXR95856.
- ATP + GDP -> ADP + GTP in the cytoplasm. nucleoside diphosphate kinase (EC 2.7.4.6), encoded by YNK1 [YKL067W]. KEGG R00330; MetaNetX MNXR96119.
- GTP + H2O -> GDP + H+ + phosphate in the cytoplasm. nucleoside triphosphatase (EC 3.6.1.5), encoded by FUN12 [YAL035W] or DNM1 [YLL001W] or YND1 [YER005W]. PMID 10409709. KEGG R00335; MetaNetX MNXR102043.
- H2O + L-glutamine + PRPP -> 5-phosphoribosylamine + diphosphate + L-glutamate in the cytoplasm. phosphoribosylpyrophosphate amidotransferase (EC 2.4.2.14), encoded by ADE4 [YMR300C]. KEGG R01072; MetaNetX MNXR100287.
- 5-phosphoribosylamine + ATP + L-glycine -> 5-phospho-ribosyl-glycineamide + ADP + H+ + phosphate in the cytoplasm. phosphoribosylglycinamidine synthetase (EC 6.3.3.1, 6.3.4.13), encoded by ADE57 [YGL234W]. KEGG R04144; MetaNetX MNXR103139.
- 10-formyl-THF + 5-phospho-ribosyl-glycineamide -> 5'-phosphoribosyl-N-formylglycineamide + H+ + THF in the cytoplasm. glycinamide ribotide transformylase (EC 2.1.2.2), encoded by ADE8 [YDR408C]. KEGG R04325; MetaNetX MNXR99623.
- 5'-phosphoribosyl-N-formylglycineamide + ATP + H2O + L-glutamine -> 5'-phosphoribosyl-N-formylglycineamidine + ADP + H+ + L-glutamate + phosphate in the cytoplasm. 5'-phosphoribosylformyl glycinamidine synthetase (EC 6.3.5.3), encoded by ADE6 [YGR061C]. KEGG R04463; MetaNetX MNXR108904.
- 5'-phosphoribosyl-N-formylglycineamidine + ATP -> 5'-phosphoribosyl-5-aminoimidazole + ADP + H+ + phosphate in the cytoplasm. phopshoribosylaminoimidazole synthetase (EC 6.3.3.1, 6.3.4.13), encoded by ADE57 [YGL234W]. KEGG R04208; MetaNetX MNXR139261. MetaNetX ID curated (PR #220) | alternative MetaNetX ID MNXR108734 (PR #220) | model.S(601,678) curated (PR #222)
- 5'-phosphoribosyl-5-aminoimidazole + carbon dioxide -> H+ + phosphoribosyl-carboxy-aminoimidazole in the cytoplasm. phosphoribosylaminoimidazole-carboxylase (EC 4.1.1.21), encoded by ADE2 [YOR128C]. KEGG R04209; MetaNetX MNXR108735. alternative MetaNetX ID MNXR136160 (PR #220) | KEGG ID curated (PR #220) | alternative KEGG ID "R07404, R7405" (PR #220) | model.S(288,700) curated (PR #222) | model.S(324,700) curated (PR #222) | model.S(610,700) curated (PR #222) | model.S(1035,700) curated (PR #222)
- ATP + L-aspartate + phosphoribosyl-carboxy-aminoimidazole -> 5'-phosphoribosyl-4-(N-succinocarboxamide)-5-aminoimidazole + ADP + 2 H+ + phosphate in the cytoplasm. phosphoribosyl amino imidazolesuccinocarbozamide synthetase (EC 6.3.2.6), encoded by ADE1 [YAR015W]. KEGG R04591; MetaNetX MNXR108987. model.S(601,697) curated (PR #222)
- 5'-phosphoribosyl-4-(N-succinocarboxamide)-5-aminoimidazole -> AICAR + fumarate in the cytoplasm. adenylosuccinate lyase (AICAR) (EC 4.3.2.2), encoded by ADE13 [YLR359W]. KEGG R04559; MetaNetX MNXR108966.
- 10-formyl-THF + AICAR <-> phosphoribosyl-formamido-carboxamide + THF in the cytoplasm. phosphoribosylaminoimidazolecarboxamide formyltransferase (EC 2.1.2.3, 3.5.4.10), encoded by ADE16 [YLR028C] or ADE17 [YMR120C]. KEGG R04560; MetaNetX MNXR95639.
- ATP + H+ + TRX1 -> dATP + H2O + TRX1 disulphide in the cytoplasm. ribonucleoside-triphosphate reductase (ATP), encoded by TRX2 [YGR209C]. KEGG R02014; MetaNetX MNXR104070. alternative MetaNetX ID MNXR137376 (PR #220) | model.S(601,741) curated (PR #222)
- dATP + H+ + H2O -> ammonium + dITP in the cytoplasm. dATP deamination, no gene assigned. MetaNetX MNXR97174.
- dATP + H2O -> dAMP + diphosphate + H+ in the cytoplasm. Inosine triphosphate pyrophosphatase (ITPase) (Inosine triphosphatase) (EC 3.6.1.9) (Hydroxylaminopurine sensitivity protein 1) (Non-canonical purine NTP pyrophosphatase) (Non-standard purine NTP pyrophosphatase) (Nucleoside-triphosphate diphosphatase) (Nucleoside-triphosphate pyrophosphatase) (NTPase), encoded by HAM1 [YJR069C]. added after new annotation (PR #142)
- dAMP + H2O -> 2'-deoxyadenosine + phosphate in the cytoplasm. 5'-nucleotidase (dAMP), encoded by YGK1 [YGL101W] or YBR242W. KEGG R02088; MetaNetX MNXR102036.
- ATP + dAMP <-> ADP + dADP in the cytoplasm. deoxyadenylate kinase, encoded by FAP7 [YDL166C]. KEGG R01547; MetaNetX MNXR96117.
- dADP + H+ + H2O -> ammonium + dIDP in the cytoplasm. dADP deamination, no gene assigned.
- dATP + H2O -> dADP + H+ + phosphate in the cytoplasm. Endopolyphosphatase (EC 3.6.1.10) (Deoxyadenosine triphosphate phosphohydrolase) (dATP phosphohydrolase) (EC 3.6.1.-) (Exopolyphosphatase) (EC 3.6.1.11) (Phosphate metabolism protein 5), encoded by PPN1 [YDR452W]. added after new annotation (PR #142)
- GTP + H+ + TRX1 -> dGTP + H2O + TRX1 disulphide in the cytoplasm. ribonucleoside-triphosphate reductase (GTP), encoded by TRX2 [YGR209C]. KEGG R02020; MetaNetX MNXR104073. alternative MetaNetX ID MNXR137377 (PR #220) | model.S(601,743) curated (PR #222)
- dGTP + H2O -> dGDP + H+ + phosphate in the cytoplasm. nucleoside-triphosphatase (dGTP), no gene assigned. MetaNetX MNXR102044.
- ATP + dGMP <-> ADP + dGDP in the cytoplasm. deoxyguanylate kinase (dGMP:ATP) (EC 2.7.4.8), encoded by GUK1 [YDR454C]. KEGG R02090; MetaNetX MNXR97320.
- dGDP + H2O -> dGMP + H+ + phosphate in the cytoplasm. nucleoside-diphosphatase (dGDP), no gene assigned. MetaNetX MNXR101929.
- dGMP + H2O -> 2'-deoxyguanosine + phosphate in the cytoplasm. 5'-nucleotidase (dGMP), encoded by YGK1 [YGL101W] or YBR242W. KEGG R01968; MetaNetX MNXR102038.
- dGTP + H2O -> dGMP + diphosphate + H+ in the cytoplasm. 2'-Deoxyguanosine 5'-triphosphate diphosphohydrolase (EC 3.6.1.9), encoded by HAM1 [YJR069C]. KEGG R01855; MetaNetX MNXR102049. added after new annotation (PR #142)
- ADP + H+ + TRX1 -> dADP + H2O + TRX1 disulphide in the cytoplasm. ribonucleotide reductase (EC 1.17.4.1), encoded by RNR1 [YER070W] or RNR4 [YGR180C] or RNR3 [YIL066C] or RNR2 [YJL026W]. KEGG R02017; MetaNetX MNXR104060. alternative MetaNetX ID MNXR137337 (PR #220) | model.S(601,745) curated (PR #222)
- ADP + H+ + TRX1 -> dADP + H2O + TRX1 disulphide in the nucleus. ribonucleotide reductase (EC 1.17.4.1), encoded by RNR1 [YER070W] or RNR4 [YGR180C] or RNR3 [YIL066C] or RNR2 [YJL026W]. KEGG R02017; MetaNetX MNXR104060. alternative MetaNetX ID MNXR137337 (PR #220) | model.S(607,746) curated (PR #222)
- GDP + H+ + TRX1 -> dGDP + H2O + TRX1 disulphide in the cytoplasm. ribonucleotide reductase (EC 1.17.4.1), encoded by RNR1 [YER070W] or RNR4 [YGR180C] or RNR3 [YIL066C] or RNR2 [YJL026W]. KEGG R02019; MetaNetX MNXR104062. alternative MetaNetX ID MNXR137338 (PR #220) | model.S(601,749) curated (PR #222)
- GDP + H+ + TRX1 -> dGDP + H2O + TRX1 disulphide in the nucleus. ribonucleotide reductase (EC 1.17.4.1), encoded by RNR1 [YER070W] or RNR4 [YGR180C] or RNR3 [YIL066C] or RNR2 [YJL026W]. KEGG R02019; MetaNetX MNXR104062. alternative MetaNetX ID MNXR137338 (PR #220) | model.S(607,750) curated (PR #222)
- 9H-xanthine + PRPP -> diphosphate + xanthosine-5-phosphate in the cytoplasm. xanthine phosphoribosyltransferase (EC 2.4.2.-), encoded by XPT1 [YJR133W]. KEGG R02142; MetaNetX MNXR105243.
- AMP + H2O -> adenosine + phosphate in the cytoplasm. 5'-nucleotidase (AMP), no gene assigned. KEGG R00183; MetaNetX MNXR102037.
- adenosine + ATP -> ADP + AMP + H+ in the cytoplasm. adenosine kinase (EC 2.7.1.20), encoded by ADO1 [YJR105W]. KEGG R00185; MetaNetX MNXR95456.
- adenosine + phosphate <-> adenine + alpha-D-ribose 1-phosphate(2-) in the cytoplasm. adenosine phosphorylase (EC 2.4.2.1), encoded by PNP1 [YLR209C]. Rhea 27642; KEGG R01561; MetaNetX MNXR133777. New rxns from databases curation (PR #304)
- adenine + PRPP -> AMP + diphosphate in the cytoplasm. adenine phosphoribosyltransferase (EC 2.4.2.7), encoded by APT2 [YDR441C] or APT1 [YML022W]. PMID 9864350. KEGG R00190; MetaNetX MNXR95482.
- ATP + H+ + H2O -> ammonium + ITP in the cytoplasm. ATP deamination, no gene assigned. KEGG R00088; MetaNetX MNXR96130.
- ADP + H+ + H2O -> ammonium + IDP in the cytoplasm. ADP deamination, no gene assigned. KEGG R00123; MetaNetX MNXR106399.
- ATP + inosine -> ADP + H+ + IMP in the cytoplasm. insosine kinase, no gene assigned. KEGG R01131; MetaNetX MNXR100845.
- H2O + ADP-D-ribose 1''-phosphate <-> phosphate + ADP-ribose in the cytoplasm. ADP-ribose 1''-phosphate phosphatase (EC 3.1.3.84) (EC 3.2.2.-) ([Protein ADP-ribosylglutamate] hydrolase), encoded by POA1 [YBR022W] or PDL32 [YMR087W]. added after new annotation (PR #142)
- H2O + ribonucleoside 5'-triphosphate -> diphosphate + H+ + ribonucleoside 5'-phosphate in the cytoplasm. nucleoside-triphosphate diphosphohydrolase (EC 3.6.1.9), encoded by HAM1 [YJR069C]. KEGG R01532; MetaNetX MNXR107043. added after new annotation (PR #142)
- dTTP + H2O -> diphosphate + dTMP + H+ in the cytoplasm. dTTP diphosphohydrolase (EC 3.6.1.9), encoded by HAM1 [YJR069C]. KEGG R11323; MetaNetX MNXR97809. added after new annotation (PR #142)
- H2O + 2'-deoxyribonucleoside 5'-triphosphate <-> diphosphate + H+ + 2'-deoxyribonucleoside 5'-phosphate in the cytoplasm. Inosine triphosphate pyrophosphatase (ITPase) (Inosine triphosphatase) (EC 3.6.1.9) (Hydroxylaminopurine sensitivity protein 1) (Non-canonical purine NTP pyrophosphatase) (Non-standard purine NTP pyrophosphatase) (Nucleoside-triphosphate diphosphatase) (Nucleoside-triphosphate pyrophosphatase) (NTPase), encoded by HAM1 [YJR069C]. added after new annotation (PR #142)
- H2O + polyphosphate <-> H+ + 2 phosphate in the cytoplasm. Polyphosphate phosphohydrolase (EC 3.6.1.10, 3.6.1.-, 3.6.1.11), encoded by PPX1 [YHR201C] or PPN1 [YDR452W]. KEGG R03042; MetaNetX MNXR107906. added after new annotation (PR #142)
- H2O + 3'-GMP -> guanosine + phosphate in the cytoplasm. Guanosine 3'-phosphate phosphohydrolase (EC 3.1.3.6), no gene assigned. KEGG R02148; MetaNetX MNXR94936. added after the Biolog update (PR #149); rhea:27862;3'-GMP_P Source
- ATP + guanosine -> ADP + GMP + H+ in the cytoplasm. guanosine kinase, no gene assigned. KEGG R01228; MetaNetX MNXR100432.
- H2O + 3'-AMP -> adenosine + phosphate in the cytoplasm. adenosine 3'-phosphate phosphohydrolase (EC 3.1.3.6), no gene assigned. KEGG R01562; MetaNetX MNXR94935. added after the Biolog update (PR #149); rhea:27898;3'-AMP_P Source
- H2O + triphosphate -> diphosphate + phosphate in the cytoplasm. Triphosphate phosphohydrolase (EC 3.6.1.25), encoded by PPX1 [YHR201C] or PPN1 [YDR452W]. KEGG R00138; MetaNetX MNXR103069. added after the Biolog update (PR #149); rhea:14157;triphosphate_P Source
- H2O + 2',3'-cyclic GMP -> H+ + guanosine 2'-monophosphate in the cytoplasm. cyclic phosphodiesterase (EC 3.1.4.37), encoded by CPD1 [YGR247W]. MetaNetX MNXR117325. added after the Biolog update (PR #149); rhea:37211;guanosine 2'-monophosphate_P Source
- H2O + guanosine 2'-monophosphate -> guanosine + phosphate in the cytoplasm. alkaline phosphatase (EC 3.1.3.-), no gene assigned. MetaNetX MNXR118732. added after the Biolog update (PR #149); metacyc:RXN-14512;guanosine 2'-monophosphate_P Source
- adenosine 2'-phosphate + H2O -> adenosine + phosphate in the cytoplasm. alkaline phosphatase (EC 3.1.3.-), no gene assigned. MetaNetX MNXR118733. added after the Biolog update (PR #149); rhea:37343;adenosine 2'-phosphate_P Source
- H2O + P(1),P(3)-bis(5'-adenosyl) triphosphate -> ADP + AMP + 2 H+ in the cytoplasm. bis(5'-adenosyl)-triphosphatase (EC 3.6.1.29), encoded by HNT2 [YDR305C]. Rhea 13893; KEGG R00187; MetaNetX MNXR96340. New rxns from databases curation (PR #304)

Genes: ADE6, APT2, APT1, ADO1, AMD1, FAP7, ADK1, ADK2, ADE13, ADE12, HNT2, APA2, GUK1, ADE8, GUA1, IMD2, IMD3, IMD4, ADE16, ADE17, YNK1, FUN12, DNM1, YND1, ADE57, ADE1, ADE2, ADE4, TRX2, RNR1, RNR4, RNR3, RNR2, XPT1, YGK1, YBR242W, POA1, PDL32, HAM1, PPX1, PPN1, CPD1, PNP1